reduced_model_S13 (LewisLabUCSD/iCHO3K), a genome-scale metabolic model of an organism or community that the file does not name: subsystems with one or two reactions

METHIONINE METABOLISM
- H+ + h2o + o2 + l-methionine <-> ammonium + hydrogen peroxide + 4-methylthio-2-oxobutanoate in the cytosol. GAUGE-R00648, encoded by LOC100753207 or Znf692 or Il4i1.

PENTOSE AND GLUCURONATE INTERCONVERSIONS
- NADP+ + xylitol c5h12o5 -> H+ + NADPH + aldehydo-d-xylose in the cytosol. xylitol reductase (EC 1.1.1.21, 1.1.1.307), encoded by Akr1b1 or Akr1b8.

ASCORBATE AND ALDARATE METABOLISM
- NADPH + dehydroascorbate -> NADP+ + l-ascorbate in the cytosol. dehydroascorbate reductase, encoded by Glrx or Glrx2 or Gsto1.
- 2 reduced glutathione + dehydroascorbate -> oxidized glutathione + l-ascorbate in the cytosol. Glutathione dehydrogenase (dehydroascorbate reductase) (EC 1.8.5.1), encoded by Gsto1.

VITAMIN D METABOLISM
- H+ + o2 + NADPH + calciol; (+)-vitamin d3 -> h2o + NADP+ + 25-hydroxyvitamin d3 in the cytosol. Vitamin D3 25-hydroxylase (EC 1.14.13.159), encoded by LOC100772751.
- H+ + o2 + NADPH + 25-hydroxyvitamin d3 -> h2o + NADP+ + 1-alpha,25-dihydroxyvitamin d3 in the cytosol. 1-alpha hydroxylation of 25-hydroxy vitamin D, encoded by LOC100751280 or LOC100760414.

CARNITINE SHUTTLE
- octanoyl carnitine [cytosol] -> octanoyl carnitine [mitochondrion]. C8:0 acylcarnitine transport to mitochondria, encoded by Slc25a20.
- Malonylcarnitine [cytosol] -> Malonylcarnitine [mitochondrion]. Malonyl carnitine transport into mitochondria, encoded by Slc25a20.

AMINO ACID DERIVATIVE
- o2 + 2 n-(omega)-hydroxyarginine <-> 2 l-citrulline + 2 nitric oxide in the cytosol. N-(omega)-Hydroxyarginine,NADPH:oxygen oxidoreductase (nitric-oxide-forming), encoded by LOC100752211 or LOC103158988 or LOC100773531.

CYSTEINE METABOLISM
- H+ + sulfite + mercaptopyruvate -> pyruvate + hydroxidodioxidosulfidosulfate(1-) in the cytosol. 3-mercaptopyruvate sulfurtransferase, encoded by Mpst.

SELENOAMINO ACID METABOLISM
- atp c10h12n5o13p3 + h2o + selenide <-> amp c10h12n5o7p + phosphate + selenophosphate in the cytosol. GapFill-R03595, encoded by Sephs2 or Sephs1.
- atp c10h12n5o13p3 + h2o + selenide -> amp c10h12n5o7p + 2 H+ + phosphate + selenophosphate in the cytosol. Selenophosphate synthase (EC 2.7.9.3), encoded by Sephs2 or Sephs1.

CYTOCHROME METABOLISM
- H+ + o2 + NADPH + hexadecanoate (n-c16:0) -> h2o + NADP+ + omega hydroxy hexadecanoate (n-c16:0) in the cytosol. Fatty acid omega-hydroxylase (EC 1.14.13.), encoded by LOC100767149 or LOC100767921 or LOC100768211 or LOC100768783 or LOC100750743.
- H+ + o2 + NADPH + coumarin; 2h-1-benzopyran-2-one -> h2o + NADP+ + umbelliferone; 7-hydroxy-2h-1-benzopyran-2-one in the cytosol. cytochrome P450 2A6, encoded by Cyp2a17 or LOC100772358.

FATTY ACID OXIDATION
- h2o + CoA + NAD+ + FAD + pentadecanoyl coenzyme a -> acetyl-coa + H+ + NADH + FADH2 + c13:0 fatty acyl-coa in the mitochondrion. Beta oxidation of long chain fatty acid (odd chain), encoded by Acadvl and Hadha and Hadhb.